One subsystem of P_copri_DSM18205 (cumbof/muODE), a genome-scale metabolic model of an organism or community that the file does not name: 3 reactions and 17 genes.

1. ATP phosphohydrolase (protein-secreting), EC 7.1.2.2
   H2O + ATP -> Phosphate + H+ + ADP  (cytosol)
   Genes: NZ_GG662007_1_534 or NZ_GG662008_1_97 or NZ_GG662014_1_353 or NZ_GG662006_1_81 or NZ_GG662014_1_234 or NZ_GG662014_1_618

2. xenobiotic-transporting ATPase, EC 7.6.2.2
   H2O [cytosol] + ATP [cytosol] + Puromycin [cytosol] -> Phosphate [cytosol] + H+ [cytosol] + ADP [cytosol] + Puromycin [extracellular space]
   Genes: NZ_GG662007_1_418 or NZ_GG662007_1_419 or NZ_GG662008_1_154 or NZ_GG662008_1_155 or NZ_GG662014_1_224 or NZ_GG662014_1_226 or NZ_GG662014_1_336 or NZ_GG662014_1_368 or NZ_GG662014_1_369 or NZ_GG662014_1_442 or NZ_GG662014_1_443

3. Clavulanate-exporting ATPase, EC 7.6.2.2
   H2O [cytosol] + ATP [cytosol] + Clavulanate [cytosol] -> Phosphate [cytosol] + H+ [cytosol] + ADP [cytosol] + Clavulanate [extracellular space]
   Genes: NZ_GG662007_1_418 or NZ_GG662007_1_419 or NZ_GG662008_1_154 or NZ_GG662008_1_155 or NZ_GG662014_1_224 or NZ_GG662014_1_226 or NZ_GG662014_1_336 or NZ_GG662014_1_368 or NZ_GG662014_1_369 or NZ_GG662014_1_442 or NZ_GG662014_1_443

Genes: NZ_GG662007_1_534, NZ_GG662008_1_97, NZ_GG662014_1_353, NZ_GG662006_1_81, NZ_GG662014_1_234, NZ_GG662014_1_618, NZ_GG662007_1_418, NZ_GG662007_1_419, NZ_GG662008_1_154, NZ_GG662008_1_155, NZ_GG662014_1_224, NZ_GG662014_1_226, NZ_GG662014_1_336, NZ_GG662014_1_368, NZ_GG662014_1_369, NZ_GG662014_1_442, NZ_GG662014_1_443

Subsystem: oleandomycin activation/inactivation